agita_genomic (mishakula-group/Dechloromonas_agitata_GSM): alkane oxidation
Organism: an organism or community that the file does not name
22 reactions and 2 genes.

1. 2,5-dioxopentanoate:NADP+ 5-oxidoreductase, EC 1.2.1.26
   H2O-c0 + NADP-c0 + 2,5-Dioxopentanoate ⇌ 2 H+-c0 + 2-Oxoglutarate-c0 + NADPH-c0  (cytosol)
   Genes: NZ_KI912532_1_1338042_1336603 or NZ_KI912532_1_1972421_1970919

2. 3-aminopropanal:NAD+ oxidoreductase, EC 1.2.1.5
   2 H+-c0 + NADH-c0 + beta-Alanine-c0 ⇌ H2O-c0 + NAD-c0 + 3-Aminopropanal-c0  (cytosol)
   Genes: NZ_KI912532_1_1338042_1336603 or NZ_KI912532_1_1972421_1970919

3. Acetaldehyde:NAD+ oxidoreductase, EC 1.2.1.5
   H2O-c0 + NAD-c0 + Acetaldehyde-c0 → 2 H+-c0 + NADH-c0 + Acetate-c0  (cytosol)
   Genes: NZ_KI912532_1_1338042_1336603 or NZ_KI912532_1_1972421_1970919

4. 2-Propyn-1-al:NAD+ oxidoreductase, EC 1.2.1.3, 1.1.1.70
   H2O-c0 + NAD-c0 + 2-Propyn-1-al ⇌ 2 H+-c0 + NADH-c0 + Propynoate  (cytosol)
   Genes: NZ_KI912532_1_1338042_1336603 or NZ_KI912532_1_1972421_1970919

5. 4-Trimethylammoniobutanal:NAD+ 1-oxidoreductase, EC 1.2.1.47
   H2O-c0 + NAD-c0 + 4-Trimethylammoniobutanal ⇌ 2 H+-c0 + NADH-c0 + gamma-butyrobetaine-c0  (cytosol)
   Genes: NZ_KI912532_1_1338042_1336603 or NZ_KI912532_1_1972421_1970919

6. 3,4-Dihydroxyphenylacetaldehyde:NAD+ oxidoreductase, EC 1.2.1.29
   H2O-c0 + NAD-c0 + Protocatechuatealdehyde-c0 ⇌ 2 H+-c0 + NADH-c0 + Homoprotocatechuate-c0  (cytosol)
   Genes: NZ_KI912532_1_1338042_1336603 or NZ_KI912532_1_1972421_1970919

7. (S)-Methylmalonate semialdehyde:NAD+ oxidoreductase, EC 1.2.1.3, 1.1.1.70
   H2O-c0 + NAD-c0 + 3-Oxo-2-methylpropanoate-c0 ⇌ 2 H+-c0 + NADH-c0 + Methylmalonate-c0  (cytosol)
   Genes: NZ_KI912532_1_1338042_1336603 or NZ_KI912532_1_1972421_1970919

8. Imidazole acetaldehyde:NAD+ oxidoreductase, EC 1.2.1.3, 1.1.1.70
   H2O-c0 + NAD-c0 + Imidazole acetaldehyde-c0 ⇌ 2 H+-c0 + NADH-c0 + 4-Imidazoleacetate-c0  (cytosol)
   Genes: NZ_KI912532_1_1338042_1336603 or NZ_KI912532_1_1972421_1970919

9. 3alpha,7alpha-Dihydroxy-5beta-cholestan-26-al:NAD+ oxidoreductase, EC 1.2.1.3, 1.1.1.70
   H2O-c0 + NAD-c0 + 3alpha,7alpha-Dihydroxy-5beta-cholestan-26-al ⇌ 2 H+-c0 + NADH-c0 + 3alpha,7alpha-Dihydroxy-5beta-cholestanate  (cytosol)
   Genes: NZ_KI912532_1_1338042_1336603 or NZ_KI912532_1_1972421_1970919

10. 3,4-Dihydroxymandelaldehyde:NAD+ oxidoreductase, EC 1.2.1.5
   H2O-c0 + NAD-c0 + 3,4-Dihydroxymandelaldehyde-c0 ⇌ 2 H+-c0 + NADH-c0 + Dihydroxymandelic acid  (cytosol)
   Genes: NZ_KI912532_1_1338042_1336603 or NZ_KI912532_1_1972421_1970919

11. 3-Methoxy-4-hydroxyphenylglycolaldehyde:NAD+ oxidoreductase, EC 1.2.1.5
   H2O-c0 + NAD-c0 + 3-Methoxy-4-hydroxyphenylglycolaldehyde ⇌ 2 H+-c0 + NADH-c0 + Vanillylmandelic acid  (cytosol)
   Genes: NZ_KI912532_1_1338042_1336603 or NZ_KI912532_1_1972421_1970919

12. 5-Hydroxyindoleacetaldehyde:NAD+ oxidoreductase, EC 1.2.1.3, 1.1.1.70
   H2O-c0 + NAD-c0 + 5-Hydroxyindoleacetaldehyde-c0 ⇌ 2 H+-c0 + NADH-c0 + 5-Hydroxyindoleacetate  (cytosol)
   Genes: NZ_KI912532_1_1338042_1336603 or NZ_KI912532_1_1972421_1970919

13. N4-Acetylaminobutanal:NAD+ oxidoreductase, EC 1.2.1.3, 1.1.1.70
   H2O-c0 + NAD-c0 + N4-Acetylaminobutanal-c0 ⇌ 2 H+-c0 + NADH-c0 + 4-Acetamidobutanoate-c0  (cytosol)
   Genes: NZ_KI912532_1_1338042_1336603 or NZ_KI912532_1_1972421_1970919

14. Chloroacetaldehyde:NAD+ oxidoreductase, EC 1.2.1.3, 1.1.1.70
   H2O-c0 + NAD-c0 + 2-Chloroethanal ⇌ 2 H+-c0 + NADH-c0 + Chloroacetic acid  (cytosol)
   Genes: NZ_KI912532_1_1338042_1336603 or NZ_KI912532_1_1972421_1970919

15. Aldehyde:NAD+ oxidoreductase, EC 1.2.1.3, 1.1.1.70
   H2O-c0 + NAD-c0 + Perillaldehyde ⇌ 2 H+-c0 + NADH-c0 + Perillic acid  (cytosol)
   Genes: NZ_KI912532_1_1338042_1336603 or NZ_KI912532_1_1972421_1970919

16. 1-octanal dehydrogenase (NAD+), EC 1.2.1.3, 1.1.1.70
   H2O-c0 + NAD-c0 + octanal-c0 ⇌ 2 H+-c0 + NADH-c0 + octanoate-c0  (cytosol)
   Genes: NZ_KI912532_1_1338042_1336603 or NZ_KI912532_1_1972421_1970919

17. fatty aldehyde dehydrogenase, EC 1.2.1.3, 1.1.1.70
   H2O-c0 + NAD-c0 + octanal-c0 ⇌ 2 H+-c0 + NADH-c0 + octanoate-c0  (cytosol)
   Genes: NZ_KI912532_1_1338042_1336603 or NZ_KI912532_1_1972421_1970919

18. 3-Butyn-1-al:NAD+ oxidoreductase, EC 1.2.1.3, 1.1.1.70
   H2O-c0 + NAD-c0 + 3-Butyn-1-al ⇌ 2 H+-c0 + NADH-c0 + 3-Butynoate  (cytosol)
   Genes: NZ_KI912532_1_1338042_1336603 or NZ_KI912532_1_1972421_1970919

19. D-Glyceraldehyde:NAD+ oxidoreductase, EC 1.2.1.3, 1.1.1.70
   H2O-c0 + NAD-c0 + D-Glyceraldehyde-c0 → 2 H+-c0 + NADH-c0 + Glycerate-c0  (cytosol)
   Genes: NZ_KI912532_1_1338042_1336603 or NZ_KI912532_1_1972421_1970919

20. 4-Aminobutyraldehyde:NAD+ oxidoreductase, EC 1.2.1.3, 1.1.1.70
   H2O-c0 + NADP-c0 + 4-Aminobutanal-c0 → 2 H+-c0 + NADPH-c0 + GABA-c0  (cytosol)
   Genes: NZ_KI912532_1_1338042_1336603 or NZ_KI912532_1_1972421_1970919

21. 4-aminobutanal:NAD+ 1-oxidoreductase, EC 1.2.1.3, 1.1.1.70
   H2O-c0 + NAD-c0 + 4-Aminobutanal-c0 → 2 H+-c0 + NADH-c0 + GABA-c0  (cytosol)
   Genes: NZ_KI912532_1_1338042_1336603 or NZ_KI912532_1_1972421_1970919

22. Indole-3-acetaldehyde:NAD+ oxidoreductase, EC 1.2.1.3, 1.1.1.70
   H2O-c0 + NAD-c0 + Indoleacetaldehyde-c0 → 2 H+-c0 + NADH-c0 + Indoleacetate-c0  (cytosol)
   Genes: NZ_KI912532_1_1338042_1336603 or NZ_KI912532_1_1972421_1970919 Closed in the default model.

Genes: NZ_KI912532_1_1338042_1336603, NZ_KI912532_1_1972421_1970919